Cardiolipin Biosynthesis CL(10:0(3-OH)/14:0(3-OH)/10:0(3-OH)/14:0(3-OH)) (SMP0674955)

Organism: Pseudomonas aeruginosa (strain PA7)
Category: Metabolite Pathway / Metabolic
Propagated by homology from SMP0631284

Description:
Phospholipids are membrane components in E. coli. The major phospholipids of E. coli are phosphatidylethanolamine, phosphatidylglycerol, and cardiolipin. All phospholipids contain sn-glycerol-3-phosphate esterified with fatty acids at the sn-1 and sn-2 positions. The reaction starts from a glycerone phosphate (dihydroxyacetone phosphate) produced in glycolysis. The glycerone phosphate is transformed into an sn-glycerol 3-phosphate (glycerol 3 phosphate) by NADPH-driven glycerol-3-phosphate dehydrogenase. sn-Glycerol 3-phosphate is transformed to a 1-acyl-sn-glycerol 3-phosphate (lysophosphatidic acid). This can be achieved by an sn-glycerol-3-phosphate acyltransferase that interacts either with a long-chain acyl-CoA or with an acyl-[acp]. The 1-acyl-sn-glycerol 3-phosphate is transformed into a 1,2-diacyl-sn-glycerol 3-phosphate (phosphatidic acid) through a 1-acylglycerol-3-phosphate O-acyltransferase. This compound is then converted into a CPD-diacylglycerol through a CTP phosphatidate cytididyltransferase. CPD-diacylglycerol can be transformed either into an L-1-phosphatidylserine or an L-1-phosphatidylglycerol-phosphate through a phosphatidylserine synthase or a phosphatidylglycerophosphate synthase, respectively. The L-1-phosphatidylserine transforms into L-1-phosphatidylethanolamine through a phosphatidylserine decarboxylase. On the other hand, L-1-phosphatidylglycerol-phosphate gets transformed into an L-1-phosphatidyl-glycerol through a phosphatidylglycerophosphatase. These 2 products combine to produce a cardiolipin and an ethanolamine. The L-1 phosphatidyl-glycerol can also interact with cardiolipin synthase resulting in a glycerol and a cardiolipin.